Gut microbiome atlas model msp_0970: genome-scale metabolic model of Collinsella bouchesdurhonensis (metagenomic species pangenome msp_0970)
An automatically built model of a metagenomic species pangenome from the Human Gut Microbiome Atlas. It has no gene rules.

The model has 1503 reactions, 1469 metabolites and 0 genes. Metabolites by compartment: cytosol 1322, boundary 146, extracellularC 1.
The model file names no subsystems; reactions are grouped by the subsystem or pathway that their identifiers have in BiGG, VMH, KEGG or MetaCyc, so a group may be only a fragment of its pathway.

Subsystems (reactions, genes):
- Reactions with no subsystem: 432, 0
- Transport: 158, 0
- Exchange and demand reactions: 136, 0
- Purine metabolism: 65, 0
- Pyrimidine metabolism: 44, 0
- Fatty acid biosynthesis: 36, 0
- Cysteine and methionine metabolism: 31, 0
- Arginine and proline metabolism: 24, 0
- Glycine, serine and threonine metabolism: 19, 0
- Glycolysis / Gluconeogenesis: 18, 0
- Aminoacyl-tRNA biosynthesis: 17, 0
- Nicotinate and nicotinamide metabolism: 16, 0
- Glycerolipid metabolism: 16, 0
- Terpenoid backbone biosynthesis: 16, 0
- One carbon pool by folate: 15, 0
- Pentose phosphate pathway: 15, 0
- Starch and sucrose metabolism: 14, 0
- Amino sugar and nucleotide sugar metabolism: 14, 0
- Porphyrin and chlorophyll metabolism: 14, 0
- Alanine, aspartate and glutamate metabolism: 14, 0
- Lysine biosynthesis: 14, 0
- Valine, leucine and isoleucine biosynthesis: 14, 0
- Pantothenate and CoA biosynthesis: 13, 0
- Galactose metabolism: 13, 0
- Pyruvate metabolism: 12, 0
- Phenylalanine, tyrosine and tryptophan biosynthesis: 12, 0
- Glycerophospholipid metabolism: 12, 0
- Fructose and mannose metabolism: 12, 0
- Histidine metabolism: 12, 0
- Glyoxylate and dicarboxylate metabolism: 11, 0
- Peptidoglycan biosynthesis: 11, 0
- Folate biosynthesis: 10, 0
- Ubiquinone and other terpenoid-quinone biosynthesis: 10, 0
- Pentose and glucuronate interconversions: 9, 0
- Thiamine metabolism: 9, 0
- Citrate cycle (TCA cycle): 8, 0
- Propanoate metabolism: 8, 0
- Fatty Acid Degradation: 8, 0
- Primary bile acid biosynthesis: 8, 0
- Drug metabolism - other enzymes: 8, 0
- Vitamin B6 metabolism: 7, 0
- Methane metabolism: 6, 0
- Streptomycin biosynthesis: 6, 0
- Tryptophan metabolism: 6, 0
- Butanoate metabolism: 6, 0
- Selenocompound metabolism: 6, 0
- Phenylalanine metabolism: 5, 0
- Valine, leucine and isoleucine degradation: 5, 0
- Chloroalkane and chloroalkene degradation: 5, 0
- Riboflavin metabolism: 4, 0
- D-Glutamine and D-glutamate metabolism: 4, 0
- beta-Alanine metabolism: 4, 0
- Sulfur metabolism: 4, 0
- Benzoate degradation: 4, 0
- Sphingolipid metabolism: 4, 0
- Steroid hormone biosynthesis: 4, 0
- Biosynthesis of 12-, 14- and 16-membered macrolides: 4, 0
- Nitrogen metabolism: 3, 0
- Taurine and hypotaurine metabolism: 3, 0
- D-Alanine metabolism: 3, 0
- Synthesis and degradation of ketone bodies: 3, 0
- Lysine degradation: 3, 0
- Glutathione metabolism: 3, 0
- Carbon fixation in photosynthetic organisms: 3, 0
- Aminobenzoate degradation: 3, 0
- Phenylpropanoid biosynthesis: 3, 0
- Nitrotoluene degradation: 3, 0
- Biotin metabolism: 2, 0
- L-idonate degradation: 2, 0
- Cyanoamino acid metabolism: 2, 0
- Tyrosine metabolism: 2, 0
- Ascorbate and aldarate metabolism: 2, 0
- Steroid biosynthesis: 2, 0
- enterobacterial common antigen biosynthesis: 2, 0
- Lipopolysaccharide biosynthesis: 2, 0
- Butirosin and neomycin biosynthesis: 2, 0
- Naphthalene degradation: 2, 0
- Lipoic acid metabolism: 2, 0
- (aminomethyl)phosphonate degradation: 1, 0
- nylon-6 oligomer degradation: 1, 0
- pyruvate fermentation to acetate and lactate I: 1, 0
- superpathway of chorismate metabolism: 1, 0
- S-methyl-5-thio-alpha-D-ribose 1-phosphate degradation II: 1, 0
- glycerol degradation V: 1, 0
- choline-O-sulfate degradation: 1, 0
- sedoheptulose bisphosphate bypass: 1, 0
- L-lysine biosynthesis I: 1, 0
- Polyketide sugar unit biosynthesis: 1, 0
- methylglyoxal degradation VI: 1, 0
- superpathway of seleno-compound metabolism: 1, 0
- D-Arginine and D-ornithine metabolism: 1, 0
- lactose degradation II: 1, 0
- Caprolactam degradation: 1, 0
- acetyl-CoA fermentation to butanoate II: 1, 0
- Limonene and pinene degradation: 1, 0
- Biosynthesis of ansamycins: 1, 0
- Biosynthesis of vancomycin group antibiotics: 1, 0
- Bisphenol degradation: 1, 0
- Metabolism of xenobiotics by cytochrome P450: 1, 0
- L-tyrosine degradation IV (to 4-methylphenol): 1, 0
- N-Glycan biosynthesis: 1, 0
- S-adenosyl-L-methionine cycle I: 1, 0
- Ether lipid metabolism: 1, 0
- Glycosphingolipid biosynthesis - ganglio series: 1, 0
- UREA CYCLE: 1, 0
- Biosynthesis of unsaturated fatty acids: 1, 0
- superpathway of cytosolic glycolysis (plants), pyruvate dehydrogenase and TCA cycle: 1, 0
- superpathway of fatty acid biosynthesis II (plant): 1, 0
- superpathway of branched chain amino acid biosynthesis: 1, 0
- superpathway of methylglyoxal degradation: 1, 0
- superpathway of phospholipid biosynthesis I (bacteria): 1, 0
- 1,5-anhydrofructose degradation: 1, 0
- Phosphonate and phosphinate metabolism: 1, 0
- sulfide oxidation III (persulfide dioxygenase): 1, 0
- ketogluconate metabolism: 1, 0
- ATP biosynthesis: 1, 0
- L-leucine degradation I: 1, 0

Biomass reaction Biomass_Bacteria: 54.613 H2O + 59.98 ATP + 0.001787 NAD + 4.5e-05 NADH + 0.000335 NADPH + 0.000112 NADP + 0.000168 CoA + 0.01128 NH3 + 0.000223 FAD + 0.000223 Pyridoxal phosphate + 0.000223 S-Adenosyl-L-methionine + 0.000279 Acetyl-CoA + 0.2557 L-Glutamate + 0.000223 Heme + 0.003008 Mn2+ + 0.5953 Glycine + 0.003008 Zn2+ + 0.4991 L-Alanine + 0.2091 GTP + 0.3334 L-Lysine + 0.2342 L-Aspartate + 0.000223 GSH + 0.00376 Sulfate + 0.2874 L-Arginine + 0.1298 CTP + 0.2557 L-Glutamine + 0.2097 L-Serine + 0.000223 TPP + 0.003008 Cu2+ + 0.1493 L-Methionine + 0.1401 UTP + 0.004512 Ca2+ + 0.05523 L-Tryptophan + 0.18 L-Phenylalanine + 0.134 L-Tyrosine + 3.1e-05 Malonyl-CoA + 9.8e-05 Succinyl-CoA + 0.08899 L-Cysteine + 0.000223 Tetrahydrofolate + 0.004512 Cl- + 0.4378 L-Leucine + 0.02481 dATP + 0.03327 Putrescine + 0.0921 L-Histidine + 0.000223 5-10-Methylenetetrahydrofolate + 0.2148 L-Proline + 0.2342 L-Asparagine + 0.003008 Co2+ + 0.4119 L-Valine + 0.2465 L-Threonine + 0.000223 10-Formyltetrahydrofolate + 0.000223 Chorismate + 0.000223 Riboflavin + 0.02561 dGTP + 0.007519 Mg + 0.006744 Spermidine + 0.2823 L-Isoleucine + 0.000223 5-Methyltetrahydrofolate + 0.02561 dCTP + 0.02481 TTP + 0.000223 Siroheme + 5.5e-05 Bactoprenyl diphosphate + 0.006767 Fe2+ + 0.006767 fe3 + 0.001345 two linked disacharide tripeptide murein units (uncrosslinked, middle of chain) + 0.000605 two disacharide linked murein units, tripeptide crosslinked tetrapeptide (A2pm->D-ala) (middle of chain) + 0.005381 two linked disacharide tetrapeptide murein units (uncrosslinked, middle of chain) + 0.005448 two disacharide linked murein units, tetrapeptide corsslinked tetrapeptide (A2pm->D-ala) (middle of chain) + 0.000673 three disacharide linked murein units (tetrapeptide crosslinked tetrapeptide (A2pm->D-ala) & tetrapeptide corsslinked tetrapeptide (A2pm->D-ala)) (middle of chain) => 59.81 ADP + 58.8062 Phosphate + 0.7498 PPi + 59.81 H+ + Biomass